Path2Models BMID000000142679: D-Alanine metabolism
Organism: Desulfomonile tiedjei (strain ATCC 49306 / DSM 6799 / DCB-1)
2 reactions and 2 genes.
The model assigns no subsystems; reactions are grouped by the KEGG pathway of their KEGG reaction, so a group may be only a fragment of its pathway. Arrows are two-way because the pipeline did not curate directions.

1. D-alanine:D-alanine ligase (ADP-forming), EC 6.3.2.4
   H(+) + D-alanyl-D-alanine + ADP + phosphate <=> 2 D-alanine zwitterion + ATP  (intracellular)
   Genes: Desti_1485

2. alanine racemase, EC 5.1.1.1
   D-alanine zwitterion <=> L-alanine zwitterion  (intracellular)
   Genes: Desti_1700

Genes: Desti_1485, Desti_1700